One subsystem of 470565.129 (emmamglass/ProbioticsAndWomensHealth), a genome-scale metabolic model of Prevotella histicola: 3 reactions and 1 gene.
The model file names no subsystems; reactions are grouped by the subsystem or pathway that their identifiers have in BiGG, VMH, KEGG or MetaCyc, so a group may be only a fragment of its pathway.
Identifiers like ebv:F0358_15565 are KEGG genes, often of other species, which seem to stand in for this genome's matching genes.

- Trinitrotoluene + 2 NADPH + 2 H+ ⇌ 4-Hydroxylamino-2,6-dinitrotoluene + H2O + 2 NADP in the cytosol. rxn07804 (EC 1.-.-.-), encoded by ebv:F0358_15565.
- 2 NADH + 2 H+ + Trinitrotoluene ⇌ H2O + 2 NAD + 4-Hydroxylamino-2,6-dinitrotoluene in the cytosol. rxn07807 (EC 1.-.-.-), encoded by ebv:F0358_15565.
- 2 NADH + 2 H+ + Trinitrotoluene ⇌ 2-Hydroxylamino-4,6-dinitrotoluene + H2O + 2 NAD in the cytosol. rxn07832 (EC 1.-.-.-), encoded by ebv:F0358_15565.

Subsystem: Nitrotoluene degradation